One subsystem of AGORA2 Yersinia enterocolitica subsp palearctica 105 5Rr, a genome-scale metabolic model of Yersinia enterocolitica subsp palearctica 105 5Rr, version 2.01: 4 reactions and 9 genes.

1. geranyl-diphosphate diphosphate-lyase [(3R)-linalool-forming]
   Geranyl diphosphate + H2O ⇌ (3R)-Linalool + Diphosphate  (cytosol)
   Genes: WP_005160079.1 or YE105_RS13390

2. geranial:NAD+ oxidoreductase
   H2O + NAD+ + trans-Citral ⇌ Geranic acid + 2 H+ + NADH  (cytosol)
   Genes: YE105_RS19540 or WP_013650576.1 or WP_005158505.1

3. 3-hydroxy-5-methylhex-4-enoyl-CoA:NAD+ oxidoreductase
   3-Hydroxy-5-methylhex-4-enoyl-CoA + NAD+ ⇌ 5-Methyl-3-oxo-4-hexenoyl-CoA + H+ + NADH  (cytosol)
   Genes: YE105_RS01425 or YE105_RS14890

4. 3-hydroxy-3-(4-methylpent-3-en-1-yl)glutaryl-CoA acetate-lyase
   3-Hydroxy-3-(4-methylpent-3-en-1-yl)glutaryl-CoA ⇌ 7-Methyl-3-oxo-6-octenoyl-CoA + Acetate  (cytosol)
   Genes: WP_005164889.1 or YE105_RS15415

Subsystem: Geraniol degradation